sucrose synthesis in Arabidopsis thaliana
Subsystem of ArabidopsisCoreModel (SysBioInra/RBApy), a genome-scale metabolic model of Arabidopsis thaliana. It holds 4 reactions and 6 genes.

1. F6P kinase, EC 2.7.1.105
   ATP + Fructose 6-phosphate => ADP + H+, proton + Fructose 2,6-bisphosphate  (cytosol)
   Genes: 4*(F2KP [AT1G07110])

2. F26BP phosphorylase, EC 3.1.3.46
   H2O, water + Fructose 2,6-bisphosphate <=> Orthophosphate + Fructose 6-phosphate  (cytosol)
   Genes: 4*(F2KP [AT1G07110])

3. S6P synthase, EC 2.4.1.14
   Fructose 6-phosphate + UDP-Glucose => Sucrose-6-phosphate + Uridine diphosphate  (cytosol)
   Genes: 2*(SPS1F [AT5G20280]) or 4*(SPS1F [AT5G20280])

4. S6P phosphorylase, EC 3.1.3.24
   H2O, water + Sucrose-6-phosphate => Orthophosphate + Sucrose  (cytosol)
   Genes: 2*(AT2G35840 or SPP2 [AT3G52340])

Genes: 4*, F2KP, 2*, SPS1F, AT2G35840, SPP2